Metabolic pathways - Streptomyces gardneri (part 2 of 10)
KEGG pathway sgx01100
Organism: Streptomyces gardneri (Prokaryotes > Bacteria > Actinomycetota > Streptomyces)
The steps and any description are KEGG's general ones. This genome's genes are matched to them by orthology.

## Heme biosynthesis, plants and bacteria, glutamate => heme (module M00121, complete in this genome)
Step 7: Uroporphyrinogen III <=> Coproporphyrinogen III. Uroporphyrinogen III <=> Coproporphyrinogen III + 4 CO2 (R03197, EC 4.1.1.37). Catalysed by uroporphyrinogen decarboxylase: hemE (H4W23_30270).
Step 8: Coproporphyrinogen III <=> Protoporphyrinogen IX. Coproporphyrinogen III + 2 S-Adenosyl-L-methionine <=> Protoporphyrinogen IX + 2 CO2 + 2 L-Methionine + 2 5'-Deoxyadenosine (R06895, EC 1.3.98.3). Catalysed by oxygen-independent coproporphyrinogen III oxidase: H4W23_32795.
Step 9: Protoporphyrinogen IX <=> Protoporphyrin. Protoporphyrinogen IX + 3 Oxygen <=> Protoporphyrin + 3 Hydrogen peroxide (R03222, EC 1.3.3.4). Catalysed by protoporphyrinogen/coproporphyrinogen III oxidase: hemG (H4W23_30290). Alternatively: Protoporphyrinogen IX + 3 Quinone <=> Protoporphyrin + 3 Hydroquinone (R09489, EC 1.3.5.3). Catalysed by menaquinone-dependent protoporphyrinogen oxidase: H4W23_04300, H4W23_34530, H4W23_34730.
Step 10: Protoporphyrin <=> Heme. Protoporphyrin + Fe2+ <=> Heme + 2 H+ (R00310, EC 4.98.1.1). Catalysed by protoporphyrin/coproporphyrin ferrochelatase: H4W23_29815.

## Histidine biosynthesis, PRPP => histidine (module M00026, complete in this genome)
Step 1: 5-Phospho-alpha-D-ribose 1-diphosphate <=> 1-(5-Phospho-D-ribosyl)-ATP. 1-(5-Phospho-D-ribosyl)-ATP + Diphosphate <=> ATP + 5-Phospho-alpha-D-ribose 1-diphosphate (R01071, EC 2.4.2.17). Catalysed by ATP phosphoribosyltransferase: H4W23_07095.
Step 2: 1-(5-Phospho-D-ribosyl)-ATP <=> Phosphoribosyl-AMP. 1-(5-Phospho-D-ribosyl)-ATP + H2O <=> Phosphoribosyl-AMP + Diphosphate (R04035, EC 3.6.1.31). Catalysed by phosphoribosyl-ATP pyrophosphohydrolase: H4W23_07100.
Step 3: Phosphoribosyl-AMP <=> 5-(5-Phospho-D-ribosylaminoformimino)-1-(5-phosphoribosyl)-imidazole-4-carboxamide. Phosphoribosyl-AMP + H2O <=> 5-(5-Phospho-D-ribosylaminoformimino)-1-(5-phosphoribosyl)-imidazole-4-carboxamide (R04037, EC 3.5.4.19). Catalysed by phosphoribosyl-AMP cyclohydrolase: hisI (H4W23_10325).
Step 4: 5-(5-Phospho-D-ribosylaminoformimino)-1-(5-phosphoribosyl)-imidazole-4-carboxamide <=> N-(5'-Phospho-D-1'-ribulosylformimino)-5-amino-1-(5''-phospho-D-ribosyl)-4-imidazolecarboxamide (R04640, EC 5.3.1.16). Catalysed by phosphoribosyl isomerase A: priA (H4W23_10355).
Step 5: N-(5'-Phospho-D-1'-ribulosylformimino)-5-amino-1-(5''-phospho-D-ribosyl)-4-imidazolecarboxamide <=> D-erythro-1-(Imidazol-4-yl)glycerol 3-phosphate. N-(5'-Phospho-D-1'-ribulosylformimino)-5-amino-1-(5''-phospho-D-ribosyl)-4-imidazolecarboxamide + L-Glutamine <=> D-erythro-1-(Imidazol-4-yl)glycerol 3-phosphate + 1-(5'-Phosphoribosyl)-5-amino-4-imidazolecarboxamide + L-Glutamate (R04558, EC 4.3.2.10). Catalysed by imidazole glycerol-phosphate synthase subunit HisF: hisF (H4W23_10345); imidazole glycerol-phosphate synthase subunit HisH: hisH (H4W23_10360).
Step 6: D-erythro-1-(Imidazol-4-yl)glycerol 3-phosphate <=> 3-(Imidazol-4-yl)-2-oxopropyl phosphate. D-erythro-1-(Imidazol-4-yl)glycerol 3-phosphate <=> 3-(Imidazol-4-yl)-2-oxopropyl phosphate + H2O (R03457, EC 4.2.1.19). Catalysed by imidazoleglycerol-phosphate dehydratase: hisB (H4W23_10370).
Step 7: 3-(Imidazol-4-yl)-2-oxopropyl phosphate <=> L-Histidinol phosphate. L-Histidinol phosphate + 2-Oxoglutarate <=> 3-(Imidazol-4-yl)-2-oxopropyl phosphate + L-Glutamate (R03243, EC 2.6.1.9). Catalysed by histidinol-phosphate aminotransferase: H4W23_09405, H4W23_10375, hisC (H4W23_20600).
Step 8: L-Histidinol phosphate <=> L-Histidinol. L-Histidinol phosphate + H2O <=> L-Histidinol + Orthophosphate (R03013, EC 3.1.3.15). Catalysed by histidinol-phosphatase: hisN (H4W23_26795).
Step 9: L-Histidinol <=> L-Histidinal. L-Histidinol + NAD+ <=> L-Histidinal + NADH + H+ (R03012, EC 1.1.1.23). Catalysed by histidinol dehydrogenase: hisD (H4W23_10380).
Step 10: L-Histidinal <=> L-Histidine. L-Histidinal + H2O + NAD+ <=> L-Histidine + NADH + H+ (R01163, EC 1.1.1.23). Catalysed by histidinol dehydrogenase: hisD.

## Lysine biosynthesis, succinyl-DAP pathway, aspartate => lysine (module M00016, complete in this genome)
Step 1: L-Aspartate <=> 4-Phospho-L-aspartate. ATP + L-Aspartate <=> ADP + 4-Phospho-L-aspartate (R00480, EC 2.7.2.4). Catalysed by aspartate kinase: H4W23_18970.
Step 2: 4-Phospho-L-aspartate <=> L-Aspartate 4-semialdehyde. L-Aspartate 4-semialdehyde + Orthophosphate + NADP+ <=> 4-Phospho-L-aspartate + NADPH + H+ (R02291, EC 1.2.1.11). Catalysed by aspartate-semialdehyde dehydrogenase: H4W23_14285, H4W23_18965.
Step 3: L-Aspartate 4-semialdehyde <=> (2S,4S)-4-Hydroxy-2,3,4,5-tetrahydrodipicolinate. L-Aspartate 4-semialdehyde + Pyruvate <=> (2S,4S)-4-Hydroxy-2,3,4,5-tetrahydrodipicolinate + H2O (R10147, EC 4.3.3.7). Catalysed by 4-hydroxy-tetrahydrodipicolinate synthase: H4W23_00700, dapA (H4W23_09630), dapA (H4W23_29175), H4W23_33470, H4W23_33715.
Step 4: (2S,4S)-4-Hydroxy-2,3,4,5-tetrahydrodipicolinate <=> 2,3,4,5-Tetrahydrodipicolinate. 2,3,4,5-Tetrahydrodipicolinate + NAD+ + H2O <=> (2S,4S)-4-Hydroxy-2,3,4,5-tetrahydrodipicolinate + NADH + H+ (R04198, EC 1.17.1.8). Catalysed by 4-hydroxy-tetrahydrodipicolinate reductase: H4W23_29150. Alternatively: 2,3,4,5-Tetrahydrodipicolinate + NADP+ + H2O <=> (2S,4S)-4-Hydroxy-2,3,4,5-tetrahydrodipicolinate + NADPH + H+ (R04199, EC 1.17.1.8). Catalysed by 4-hydroxy-tetrahydrodipicolinate reductase: H4W23_29150.
Step 5: 2,3,4,5-Tetrahydrodipicolinate <=> N-Succinyl-2-L-amino-6-oxoheptanedioate. Succinyl-CoA + 2,3,4,5-Tetrahydrodipicolinate + H2O <=> CoA + N-Succinyl-2-L-amino-6-oxoheptanedioate (R04365, EC 2.3.1.117). Catalysed by 2,3,4,5-tetrahydropyridine-2,6-dicarboxylate N-succinyltransferase: dapD (H4W23_09640).
Step 6: N-Succinyl-2-L-amino-6-oxoheptanedioate <=> N-Succinyl-LL-2,6-diaminoheptanedioate. N-Succinyl-LL-2,6-diaminoheptanedioate + 2-Oxoglutarate <=> N-Succinyl-2-L-amino-6-oxoheptanedioate + L-Glutamate (R04475, EC 2.6.1.17). Catalysed by acetylornithine/N-succinyldiaminopimelate aminotransferase: H4W23_07770; N-succinyldiaminopimelate aminotransferase: H4W23_19205.
Step 7: N-Succinyl-LL-2,6-diaminoheptanedioate <=> LL-2,6-Diaminoheptanedioate. N-Succinyl-LL-2,6-diaminoheptanedioate + H2O <=> Succinate + LL-2,6-Diaminoheptanedioate (R02734, EC 3.5.1.18). Catalysed by succinyl-diaminopimelate desuccinylase: H4W23_26395.
Step 8: LL-2,6-Diaminoheptanedioate <=> meso-2,6-Diaminoheptanedioate (R02735, EC 5.1.1.7). Catalysed by diaminopimelate epimerase: H4W23_29500.
Step 9: meso-2,6-Diaminoheptanedioate <=> L-Lysine. meso-2,6-Diaminoheptanedioate <=> L-Lysine + CO2 (R00451, EC 4.1.1.20). Catalysed by diaminopimelate decarboxylase: H4W23_16280, lysA (H4W23_27355), lysA (H4W23_31090).

## Cobalamin biosynthesis, cobyrinate a,c-diamide => cobalamin (module M00122, complete in this genome)
Step 1: Cob(II)yrinate a,c diamide <=> Adenosyl cobyrinate a,c diamide. 2 ATP + 2 Cob(II)yrinate a,c diamide + [Reduced NADPH---hemoprotein reductase] <=> 2 Triphosphate + 2 Adenosyl cobyrinate a,c diamide + [Oxidized NADPH---hemoprotein reductase] (R12184, EC 2.5.1.17). Catalysed by cob(I)alamin adenosyltransferase: H4W23_27500; cob(I)alamin adenosyltransferase: cobO (H4W23_09390).
Step 2: Adenosyl cobyrinate a,c diamide <=> Adenosyl cobyrinate hexaamide. Adenosyl cobyrinate a,c diamide + 4 L-Glutamine + 4 ATP + 4 H2O <=> Adenosyl cobyrinate hexaamide + 4 L-Glutamate + 4 Orthophosphate + 4 ADP (R05225, EC 6.3.5.10). Catalysed by adenosylcobyric acid synthase: H4W23_09380.
Step 3: Adenosyl cobyrinate hexaamide <=> Adenosyl cobinamide. ATP + Adenosyl cobyrinate hexaamide + (R)-1-Aminopropan-2-ol <=> ADP + Orthophosphate + Adenosyl cobinamide (R07302, EC 6.3.1.10). Catalysed by adenosylcobinamide-phosphate synthase: H4W23_09375.
Step 4: Adenosyl cobinamide <=> Adenosyl cobinamide phosphate. Adenosyl cobinamide + ATP <=> Adenosyl cobinamide phosphate + ADP (R05221, EC 2.7.1.156). Catalysed by adenosylcobinamide kinase / adenosylcobinamide-phosphate guanylyltransferase: H4W23_10970. Alternatively: Adenosyl cobinamide + GTP <=> Adenosyl cobinamide phosphate + GDP (R06558, EC 2.7.1.156). Catalysed by adenosylcobinamide kinase / adenosylcobinamide-phosphate guanylyltransferase: H4W23_10970.
  Alternative to steps 3-4: Adenosyl cobyrinate hexaamide <=> Adenosyl cobinamide phosphate. Adenosyl cobyrinate hexaamide + D-1-Aminopropan-2-ol O-phosphate + ATP <=> Adenosyl cobinamide phosphate + ADP + Orthophosphate (R06529, EC 6.3.1.10). Catalysed by adenosylcobinamide-phosphate synthase: H4W23_09375.
Step 5: Adenosyl cobinamide phosphate <=> Adenosine-GDP-cobinamide. Adenosyl cobinamide phosphate + GTP <=> Adenosine-GDP-cobinamide + Diphosphate (R05222, EC 2.7.7.62). Catalysed by adenosylcobinamide kinase / adenosylcobinamide-phosphate guanylyltransferase: H4W23_10970.
Step 6: New starting compound: Dimethylbenzimidazole <=> N1-(5-Phospho-alpha-D-ribosyl)-5,6-dimethylbenzimidazole. Nicotinate D-ribonucleotide + Dimethylbenzimidazole <=> Nicotinate + N1-(5-Phospho-alpha-D-ribosyl)-5,6-dimethylbenzimidazole + H+ (R04148, EC 2.4.2.21). Catalysed by nicotinate-nucleotide--dimethylbenzimidazole phosphoribosyltransferase: cobT (H4W23_07680), cobT (H4W23_10975).
Step 7: N1-(5-Phospho-alpha-D-ribosyl)-5,6-dimethylbenzimidazole <=> alpha-Ribazole. N1-(5-Phospho-alpha-D-ribosyl)-5,6-dimethylbenzimidazole + H2O <=> alpha-Ribazole + Orthophosphate (R04594, EC 3.1.3.73). Catalysed by ribonuclease H / adenosylcobalamin/alpha-ribazole phosphatase: H4W23_11810.
Step 8: Adenosine-GDP-cobinamide + alpha-Ribazole <=> Cobamide coenzyme. Cobamide coenzyme + GMP <=> Adenosine-GDP-cobinamide + alpha-Ribazole (R05223, EC 2.7.8.26). Catalysed by adenosylcobinamide-GDP ribazoletransferase: H4W23_10995.

## Gluconeogenesis, oxaloacetate => fructose-6P (module M00003, complete in this genome)
Step 1: Oxaloacetate <=> Phosphoenolpyruvate. GTP + Oxaloacetate <=> GDP + Phosphoenolpyruvate + CO2 (R00431, EC 4.1.1.32). Catalysed by phosphoenolpyruvate carboxykinase (GTP): H4W23_25810. Alternatively: ITP + Oxaloacetate <=> IDP + Phosphoenolpyruvate + CO2 (R00726, EC 4.1.1.32). Catalysed by phosphoenolpyruvate carboxykinase (GTP): H4W23_25810.
Step 2: Phosphoenolpyruvate <=> 2-Phospho-D-glycerate. Reaction R00658 (eno), as in step 9 of module M00001.
Step 3: 2-Phospho-D-glycerate <=> 3-Phospho-D-glycerate. Reaction R01518 (H4W23_21935), as in step 8 of module M00001.
Step 4: 3-Phospho-D-glycerate <=> 3-Phospho-D-glyceroyl phosphate. Reaction R01512 (H4W23_09805), as in step 7 of module M00001.
Step 5: 3-Phospho-D-glyceroyl phosphate <=> D-Glyceraldehyde 3-phosphate. Reaction R01061 (H4W23_04700, gap), as in step 6 of module M00001.
Step 6: D-Glyceraldehyde 3-phosphate <=> Glycerone phosphate. Reaction R01015 (H4W23_09800), as in step 5 of module M00001.
Step 7: Glycerone phosphate + D-Glyceraldehyde 3-phosphate <=> D-Fructose 1,6-bisphosphate. Reaction R01068 (fbaA, H4W23_32900, H4W23_33190, H4W23_38115), as in step 4 of module M00001.
Step 8: D-Fructose 1,6-bisphosphate <=> D-Fructose 6-phosphate. D-Fructose 1,6-bisphosphate + H2O <=> D-Fructose 6-phosphate + Orthophosphate (R00762, EC 3.1.3.11). Catalysed by fructose-1,6-bisphosphatase II: glpX (H4W23_26110).

## C5 isoprenoid biosynthesis, non-mevalonate pathway (module M00096, complete in this genome)
Step 1: D-Glyceraldehyde 3-phosphate + Pyruvate <=> 1-Deoxy-D-xylulose 5-phosphate. Pyruvate + D-Glyceraldehyde 3-phosphate <=> 1-Deoxy-D-xylulose 5-phosphate + CO2 (R05636, EC 2.2.1.7). Catalysed by 1-deoxy-D-xylulose-5-phosphate synthase: H4W23_30225.
Step 2: 1-Deoxy-D-xylulose 5-phosphate <=> 2-C-Methyl-D-erythritol 4-phosphate. 2-C-Methyl-D-erythritol 4-phosphate + NADP+ <=> 1-Deoxy-D-xylulose 5-phosphate + NADPH + H+ (R05688, EC 1.1.1.267). Catalysed by 1-deoxy-D-xylulose-5-phosphate reductoisomerase: H4W23_28965.
Step 3: 2-C-Methyl-D-erythritol 4-phosphate <=> 4-(Cytidine 5'-diphospho)-2-C-methyl-D-erythritol. 2-C-Methyl-D-erythritol 4-phosphate + CTP <=> 4-(Cytidine 5'-diphospho)-2-C-methyl-D-erythritol + Diphosphate (R05633, EC 2.7.7.60). Catalysed by 2-C-methyl-D-erythritol 4-phosphate cytidylyltransferase: H4W23_21980.
Step 4: 4-(Cytidine 5'-diphospho)-2-C-methyl-D-erythritol <=> 2-Phospho-4-(cytidine 5'-diphospho)-2-C-methyl-D-erythritol. 4-(Cytidine 5'-diphospho)-2-C-methyl-D-erythritol + ATP <=> 2-Phospho-4-(cytidine 5'-diphospho)-2-C-methyl-D-erythritol + ADP (R05634, EC 2.7.1.148). Catalysed by 4-diphosphocytidyl-2-C-methyl-D-erythritol kinase: H4W23_16775.
Step 5: 2-Phospho-4-(cytidine 5'-diphospho)-2-C-methyl-D-erythritol <=> 2-C-Methyl-D-erythritol 2,4-cyclodiphosphate. 2-Phospho-4-(cytidine 5'-diphospho)-2-C-methyl-D-erythritol <=> 2-C-Methyl-D-erythritol 2,4-cyclodiphosphate + CMP (R05637, EC 4.6.1.12). Catalysed by 2-C-methyl-D-erythritol 2,4-cyclodiphosphate synthase: H4W23_21985.
Step 6: 2-C-Methyl-D-erythritol 2,4-cyclodiphosphate <=> 1-Hydroxy-2-methyl-2-butenyl 4-diphosphate. 2-C-Methyl-D-erythritol 2,4-cyclodiphosphate + 2 Reduced ferredoxin <=> 1-Hydroxy-2-methyl-2-butenyl 4-diphosphate + H2O + 2 Oxidized ferredoxin (R08689, EC 1.17.7.1). Catalysed by (E)-4-hydroxy-3-methylbut-2-enyl-diphosphate synthase: ispG (H4W23_28975). Alternatively: 1-Hydroxy-2-methyl-2-butenyl 4-diphosphate + H2O + Oxidized flavodoxin <=> 2-C-Methyl-D-erythritol 2,4-cyclodiphosphate + Reduced flavodoxin (R10859, EC 1.17.7.3). Catalysed by (E)-4-hydroxy-3-methylbut-2-enyl-diphosphate synthase: ispG.
Step 7: 1-Hydroxy-2-methyl-2-butenyl 4-diphosphate <=> Isopentenyl diphosphate. 1-Hydroxy-2-methyl-2-butenyl 4-diphosphate + 2 Reduced ferredoxin + 2 H+ <=> Isopentenyl diphosphate + 2 Oxidized ferredoxin + H2O (R05884, EC 1.17.7.4). Catalysed by 4-hydroxy-3-methylbut-2-en-1-yl diphosphate reductase: H4W23_26140.
Step 8: Isopentenyl diphosphate <=> Dimethylallyl diphosphate (R01123, EC 5.3.3.2). Catalysed by isopentenyl-diphosphate Delta-isomerase: idi (H4W23_32665).

## Heme biosynthesis, bacteria, glutamyl-tRNA => coproporphyrin III => heme (module M00926, complete in this genome)
Step 1: L-Glutamyl-tRNA(Glu) <=> (S)-4-Amino-5-oxopentanoate. Reaction R04109 (H4W23_17915), as in step 2 of module M00121.
Step 2: (S)-4-Amino-5-oxopentanoate <=> 5-Aminolevulinate. Reaction R02272 (hemL, H4W23_37575), as in step 3 of module M00121.
Step 3: 5-Aminolevulinate <=> Porphobilinogen. Reaction R00036 (hemB), as in step 4 of module M00121.
Step 4: Porphobilinogen <=> Hydroxymethylbilane. Reaction R00084 (hemC), as in step 5 of module M00121.
Step 5: Hydroxymethylbilane <=> Uroporphyrinogen III. Reaction R03165 (H4W23_15735, H4W23_17905), as in step 6 of module M00121.
Step 6: Uroporphyrinogen III <=> Coproporphyrinogen III. Reaction R03197 (hemE), as in step 7 of module M00121.
Step 7: Coproporphyrinogen III <=> Coproporphyrin III. Coproporphyrinogen III + 3 Oxygen <=> Coproporphyrin III + 3 Hydrogen peroxide (R04178, EC 1.3.3.15). Catalysed by protoporphyrinogen/coproporphyrinogen III oxidase: hemG.
Step 8: Coproporphyrin III <=> Fe-coproporphyrin III. Fe-coproporphyrin III + 2 H+ <=> Coproporphyrin III + Fe2+ (R11329, EC 4.99.1.9). Catalysed by protoporphyrin/coproporphyrin ferrochelatase: H4W23_29815.
Step 9: Fe-coproporphyrin III <=> Heme. Fe-coproporphyrin III + 2 Hydrogen peroxide <=> Heme + 2 CO2 + 4 H2O (R11522, EC 1.3.98.5). Catalysed by hydrogen peroxide-dependent heme synthase: H4W23_30295.

## Deoxyribonucleotide biosynthesis, ADP/GDP/CDP/UDP => dATP/dGTP/dCTP/dUTP (module M00053, complete in this genome)
Step 1: ADP <=> dADP. dADP + Thioredoxin disulfide + H2O <=> Thioredoxin + ADP (R02017, EC 1.17.4.1). Catalysed by ribonucleoside-diphosphate reductase alpha chain: H4W23_26870, H4W23_29565; ribonucleoside-diphosphate reductase beta chain: H4W23_26865.
Step 2: dADP <=> dATP. ATP + dADP <=> ADP + dATP (R01137, EC 2.7.4.6). Catalysed by nucleoside-diphosphate kinase: ndk (H4W23_14095).
Step 3: New starting compound: GDP <=> dGDP. dGDP + Thioredoxin disulfide + H2O <=> GDP + Thioredoxin (R02019, EC 1.17.4.1). Catalysed by ribonucleoside-diphosphate reductase alpha chain: H4W23_26870, H4W23_29565; ribonucleoside-diphosphate reductase beta chain: H4W23_26865.
Step 4: dGDP <=> dGTP. ATP + dGDP <=> ADP + dGTP (R01857, EC 2.7.4.6). Catalysed by nucleoside-diphosphate kinase: ndk.
Step 5: New starting compound: CDP <=> dCDP. dCDP + Thioredoxin disulfide + H2O <=> Thioredoxin + CDP (R02024, EC 1.17.4.1). Catalysed by ribonucleoside-diphosphate reductase alpha chain: H4W23_26870, H4W23_29565; ribonucleoside-diphosphate reductase beta chain: H4W23_26865.
Step 6: dCDP <=> dCTP. ATP + dCDP <=> ADP + dCTP (R02326, EC 2.7.4.6). Catalysed by nucleoside-diphosphate kinase: ndk.
Step 7: New starting compound: UDP <=> dUDP. dUDP + Thioredoxin disulfide + H2O <=> Thioredoxin + UDP (R02018, EC 1.17.4.1). Catalysed by ribonucleoside-diphosphate reductase alpha chain: H4W23_26870, H4W23_29565; ribonucleoside-diphosphate reductase beta chain: H4W23_26865.
Step 8: dUDP <=> dUTP. ATP + dUDP <=> ADP + dUTP (R02331, EC 2.7.4.6). Catalysed by nucleoside-diphosphate kinase: ndk.

## Siroheme biosynthesis, glutamyl-tRNA => siroheme (module M00846, complete in this genome)
Step 1: L-Glutamyl-tRNA(Glu) <=> (S)-4-Amino-5-oxopentanoate. Reaction R04109 (H4W23_17915), as in step 2 of module M00121.
Step 2: (S)-4-Amino-5-oxopentanoate <=> 5-Aminolevulinate. Reaction R02272 (hemL, H4W23_37575), as in step 3 of module M00121.
Step 3: 5-Aminolevulinate <=> Porphobilinogen. Reaction R00036 (hemB), as in step 4 of module M00121.
Step 4: Porphobilinogen <=> Hydroxymethylbilane. Reaction R00084 (hemC), as in step 5 of module M00121.
Step 5: Hydroxymethylbilane <=> Uroporphyrinogen III. Reaction R03165 (H4W23_15735, H4W23_17905), as in step 6 of module M00121.
Step 6: Uroporphyrinogen III <=> Precorrin 2. 2 S-Adenosyl-L-methionine + Uroporphyrinogen III <=> 2 S-Adenosyl-L-homocysteine + Precorrin 2 (R03194, EC 2.1.1.107). Catalysed by uroporphyrin-III C-methyltransferase / precorrin-2 dehydrogenase / sirohydrochlorin ferrochelatase: cobA (H4W23_07675); uroporphyrinogen III methyltransferase / synthase: H4W23_17905.
Step 7: Precorrin 2 <=> Sirohydrochlorin. Precorrin 2 + NAD+ <=> Sirohydrochlorin + NADH + H+ (R03947, EC 1.3.1.76). Catalysed by uroporphyrin-III C-methyltransferase / precorrin-2 dehydrogenase / sirohydrochlorin ferrochelatase: cobA.
Step 8: Sirohydrochlorin <=> Siroheme. Siroheme + 2 H+ <=> Fe2+ + Sirohydrochlorin (R02864, EC 4.99.1.4). Catalysed by uroporphyrin-III C-methyltransferase / precorrin-2 dehydrogenase / sirohydrochlorin ferrochelatase: cobA.

## UDP-MurNAc biosynthesis, Fru-6P => UDP-MurNAc (module M00995, complete in this genome)
Step 1: D-Fructose 6-phosphate <=> D-Glucosamine 6-phosphate. L-Glutamine + D-Fructose 6-phosphate <=> L-Glutamate + D-Glucosamine 6-phosphate (R00768, EC 2.6.1.16). Catalysed by glutamine---fructose-6-phosphate transaminase (isomerizing): glmS (H4W23_14900), glmS (H4W23_24380).
Step 2: D-Glucosamine 6-phosphate <=> alpha-D-Glucosamine 1-phosphate. alpha-D-Glucosamine 1-phosphate <=> D-Glucosamine 6-phosphate (R02060, EC 5.4.2.10). Catalysed by phosphoglucosamine mutase: H4W23_24360.
Step 3: alpha-D-Glucosamine 1-phosphate <=> N-Acetyl-alpha-D-glucosamine 1-phosphate. Acetyl-CoA + alpha-D-Glucosamine 1-phosphate <=> CoA + N-Acetyl-alpha-D-glucosamine 1-phosphate (R05332, EC 2.3.1.157). Catalysed by bifunctional UDP-N-acetylglucosamine pyrophosphorylase / glucosamine-1-phosphate N-acetyltransferase: glmU (H4W23_16635).
Step 4: N-Acetyl-alpha-D-glucosamine 1-phosphate <=> UDP-N-acetyl-alpha-D-glucosamine. UTP + N-Acetyl-alpha-D-glucosamine 1-phosphate <=> Diphosphate + UDP-N-acetyl-alpha-D-glucosamine (R00416, EC 2.7.7.23). Catalysed by bifunctional UDP-N-acetylglucosamine pyrophosphorylase / glucosamine-1-phosphate N-acetyltransferase: glmU.
Step 5: UDP-N-acetyl-alpha-D-glucosamine <=> UDP-N-acetyl-3-(1-carboxyvinyl)-D-glucosamine. Phosphoenolpyruvate + UDP-N-acetyl-alpha-D-glucosamine <=> UDP-N-acetyl-3-(1-carboxyvinyl)-D-glucosamine + Orthophosphate (R00660, EC 2.5.1.7). Catalysed by UDP-N-acetylglucosamine 1-carboxyvinyltransferase: murA (H4W23_15710), H4W23_30165, H4W23_34920.
Step 6: UDP-N-acetyl-3-(1-carboxyvinyl)-D-glucosamine <=> UDP-N-acetylmuramate. UDP-N-acetylmuramate + NAD+ <=> UDP-N-acetyl-3-(1-carboxyvinyl)-D-glucosamine + NADH + H+ (R03191, EC 1.3.1.98). Catalysed by UDP-N-acetylmuramate dehydrogenase: H4W23_23960. Alternatively: UDP-N-acetylmuramate + NADP+ <=> UDP-N-acetyl-3-(1-carboxyvinyl)-D-glucosamine + NADPH + H+ (R03192, EC 1.3.1.98). Catalysed by UDP-N-acetylmuramate dehydrogenase: H4W23_23960.

## Glyoxylate cycle (module M00012, complete in this genome)
Step 1: Acetyl-CoA + Oxaloacetate <=> Citrate. Reaction R00351 (H4W23_14655, H4W23_23205), as in step 1 of module M00009.
Step 2: Citrate <=> cis-Aconitate. Reaction R01325 (acnA), as in step 2 of module M00009.
Step 3: cis-Aconitate <=> Isocitrate. Reaction R01900 (acnA), as in step 2 of module M00009.
Step 4: Isocitrate <=> Glyoxylate. Isocitrate <=> Succinate + Glyoxylate (R00479, EC 4.1.3.1). Catalysed by isocitrate/methylisocitrate lyase: aceA (H4W23_34095).
Step 5: Acetyl-CoA + Glyoxylate <=> (S)-Malate. (S)-Malate + CoA <=> Acetyl-CoA + H2O + Glyoxylate (R00472, EC 2.3.3.9). Catalysed by malate synthase: H4W23_31505, H4W23_34090.
Step 6: (S)-Malate <=> Oxaloacetate. Reaction R00342 (H4W23_24810), as in step 10 of module M00009.

## NAD biosynthesis, aspartate => quinolinate => NAD (module M00115, complete in this genome)
Step 1: L-Aspartate <=> Iminoaspartate. L-Aspartate + Oxygen <=> Iminoaspartate + Hydrogen peroxide (R00481, EC 1.4.3.16). Catalysed by L-aspartate oxidase: H4W23_18185.
Step 2: Iminoaspartate <=> Quinolinate. Quinolinate + 2 H2O + Orthophosphate <=> Iminoaspartate + Glycerone phosphate (R04292, EC 2.5.1.72). Catalysed by quinolinate synthase: nadA (H4W23_10925).
Step 3: Quinolinate <=> Nicotinate D-ribonucleotide. Nicotinate D-ribonucleotide + Diphosphate + CO2 <=> Quinolinate + 5-Phospho-alpha-D-ribose 1-diphosphate (R03348, EC 2.4.2.19). Catalysed by nicotinate-nucleotide pyrophosphorylase (carboxylating): H4W23_18180.
Step 4: Nicotinate D-ribonucleotide <=> Deamino-NAD+. ATP + Nicotinate D-ribonucleotide <=> Diphosphate + Deamino-NAD+ (R03005, EC 2.7.7.1, 2.7.7.18). Catalysed by nicotinate-nucleotide adenylyltransferase: H4W23_13935; HTH-type transcriptional regulator, transcriptional repressor of NAD biosynthesis genes: H4W23_08900.
Step 5: Deamino-NAD+ <=> NAD+. ATP + Deamino-NAD+ + Ammonia <=> AMP + Diphosphate + NAD+ (R00189, EC 6.3.1.5). Catalysed by NAD+ synthase: nadE (H4W23_36470). Alternatively: ATP + Deamino-NAD+ + L-Glutamine + H2O <=> AMP + Diphosphate + NAD+ + L-Glutamate (R00257, EC 6.3.5.1). Catalysed by NAD+ synthase (glutamine-hydrolysing): H4W23_11350.

## Threonine biosynthesis, aspartate => homoserine => threonine (module M00018, complete in this genome)
Step 1: L-Aspartate <=> 4-Phospho-L-aspartate. Reaction R00480 (H4W23_18970), as in step 1 of module M00016.
Step 2: 4-Phospho-L-aspartate <=> L-Aspartate 4-semialdehyde. Reaction R02291 (H4W23_14285, H4W23_18965), as in step 2 of module M00016.
Step 3: L-Aspartate 4-semialdehyde <=> L-Homoserine. L-Homoserine + NAD+ <=> L-Aspartate 4-semialdehyde + NADH + H+ (R01773, EC 1.1.1.3). Catalysed by homoserine dehydrogenase: H4W23_27360. Alternatively: L-Homoserine + NADP+ <=> L-Aspartate 4-semialdehyde + NADPH + H+ (R01775, EC 1.1.1.3). Catalysed by homoserine dehydrogenase: H4W23_27360.
Step 4: L-Homoserine <=> O-Phospho-L-homoserine. ATP + L-Homoserine <=> ADP + O-Phospho-L-homoserine (R01771, EC 2.7.1.39). Catalysed by homoserine kinase: H4W23_27370.
Step 5: O-Phospho-L-homoserine <=> L-Threonine. O-Phospho-L-homoserine + H2O <=> L-Threonine + Orthophosphate (R01466, EC 4.2.3.1). Catalysed by threonine synthase: H4W23_03650, H4W23_22390, H4W23_27365, H4W23_39435.

## Pyrimidine deoxyribonucleotide biosynthesis, UDP => dTTP (module M00938, complete in this genome)
Step 1: UDP <=> dUDP. Reaction R02018 (H4W23_26870, H4W23_29565, H4W23_26865), as in step 7 of module M00053.
Step 2: dUDP <=> dUTP. Reaction R02331 (ndk), as in step 8 of module M00053.
Step 3: dUTP <=> dUMP. dUTP + H2O <=> dUMP + Diphosphate (R02100, EC 3.6.1.23). Catalysed by dUTP diphosphatase: dut (H4W23_29860).
Step 4: dUMP <=> dTMP. 5,10-Methylenetetrahydrofolate + dUMP + NADPH + H+ <=> Tetrahydrofolate + dTMP + NADP+ (R06613, EC 2.1.1.148). Catalysed by thymidylate synthase (FAD): H4W23_29170.
Step 5: dTMP <=> dTDP. ATP + dTMP <=> ADP + dTDP (R02094, EC 2.7.4.9). Catalysed by dTMP kinase: H4W23_18630.
Step 6: dTDP <=> dTTP. ATP + dTDP <=> ADP + dTTP (R02093, EC 2.7.4.6). Catalysed by nucleoside-diphosphate kinase: ndk.

## Menaquinone biosynthesis, futalosine pathway (module M00930, complete in this genome)
Step 1: Chorismate <=> 3-[(1-Carboxyvinyl)oxy]benzoate. Chorismate <=> 3-[(1-Carboxyvinyl)oxy]benzoate + H2O (R10666, EC 4.2.1.151). Catalysed by chorismate dehydratase: H4W23_23530.
Step 2: 3-[(1-Carboxyvinyl)oxy]benzoate <=> 6-Amino-6-deoxyfutalosine. S-Adenosyl-L-methionine + 3-[(1-Carboxyvinyl)oxy]benzoate + H2O <=> 6-Amino-6-deoxyfutalosine + L-Methionine + HCO3- (R10667, EC 2.5.1.120). Catalysed by aminodeoxyfutalosine synthase: mqnE (H4W23_17575).
Step 3: 6-Amino-6-deoxyfutalosine <=> Futalosine. 6-Amino-6-deoxyfutalosine + H2O <=> Futalosine + Ammonia (R10695, EC 3.5.4.40). Catalysed by aminodeoxyfutalosine deaminase: H4W23_28860.
Step 4: Futalosine <=> Dehypoxanthine futalosine. Futalosine + H2O <=> Dehypoxanthine futalosine + Hypoxanthine (R08587, EC 3.2.2.26). Catalysed by futalosine hydrolase: H4W23_22895.
Step 5: Dehypoxanthine futalosine <=> Cyclic dehypoxanthine futalosine. Dehypoxanthine futalosine + S-Adenosyl-L-methionine <=> Cyclic dehypoxanthine futalosine + 5'-Deoxyadenosine + L-Methionine (R08588, EC 1.21.98.1). Catalysed by cyclic dehypoxanthinyl futalosine synthase: mqnC (H4W23_23535).
Step 6: Cyclic dehypoxanthine futalosine <=> 1,4-Dihydroxy-6-naphthoate. Cyclic dehypoxanthine futalosine <=> 1,4-Dihydroxy-6-naphthoate + Glycerone (R08589, EC 4.1.99.29). Catalysed by 5,8-dihydroxy-2-naphthoate synthase: H4W23_22890.

## Ornithine-ammonia cycle (module M00978, complete in this genome)
Step 1: Ammonia <=> L-Glutamine. ATP + L-Glutamate + Ammonia <=> ADP + Orthophosphate + L-Glutamine (R00253, EC 6.3.1.2). Catalysed by glutamine synthetase: H4W23_07945, glnA (H4W23_11120), H4W23_11165, H4W23_11315.
Step 2: L-Glutamine <=> Carbamoyl phosphate. 2 ATP + L-Glutamine + HCO3- + H2O <=> 2 ADP + Orthophosphate + L-Glutamate + Carbamoyl phosphate (R00575, EC 6.3.5.5). Catalysed by carbamoyl-phosphate synthase large subunit: carB (H4W23_07285); carbamoyl-phosphate synthase small subunit: carA (H4W23_07290).
Step 3: Carbamoyl phosphate <=> L-Citrulline. Carbamoyl phosphate + L-Ornithine <=> Orthophosphate + L-Citrulline (R01398, EC 2.1.3.3). Catalysed by ornithine carbamoyltransferase: argF (H4W23_30095).
Step 4: L-Citrulline <=> N-(L-Arginino)succinate. ATP + L-Citrulline + L-Aspartate <=> AMP + Diphosphate + N-(L-Arginino)succinate (R01954, EC 6.3.4.5). Catalysed by argininosuccinate synthase: H4W23_02080, argG (H4W23_04070).
Step 5: N-(L-Arginino)succinate <=> L-Arginine. N-(L-Arginino)succinate <=> Fumarate + L-Arginine (R01086, EC 4.3.2.1). Catalysed by argininosuccinate lyase: argH (H4W23_07750).
Step 6: L-Arginine <=> CO2 + Ammonia. L-Arginine + 2 H2O <=> L-Ornithine + CO2 + 2 Ammonia (R13308, EC 3.5.3.27). Catalysed by arginine dihydrolase: H4W23_02085, H4W23_04860, H4W23_11490.

## Ornithine biosynthesis, glutamate => ornithine (module M00028, complete in this genome)
Step 1: L-Glutamate <=> N-Acetyl-L-glutamate. Acetyl-CoA + L-Glutamate <=> CoA + N-Acetyl-L-glutamate (R00259, EC 2.3.1.1). Catalysed by amino-acid N-acetyltransferase: H4W23_18155; glutamate N-acetyltransferase / amino-acid N-acetyltransferase: argJ (H4W23_07780); N-acetylglutamate synthase: H4W23_26370.
Step 2: N-Acetyl-L-glutamate <=> N-Acetyl-L-glutamate 5-phosphate. ATP + N-Acetyl-L-glutamate <=> ADP + N-Acetyl-L-glutamate 5-phosphate (R02649, EC 2.7.2.8). Catalysed by acetylglutamate kinase: argB (H4W23_07775).
Step 3: N-Acetyl-L-glutamate 5-phosphate <=> N-Acetyl-L-glutamate 5-semialdehyde. N-Acetyl-L-glutamate 5-semialdehyde + Orthophosphate + NADP+ <=> N-Acetyl-L-glutamate 5-phosphate + NADPH + H+ (R03443, EC 1.2.1.38). Catalysed by N-acetyl-gamma-glutamyl-phosphate reductase: H4W23_07785.
Step 4: N-Acetyl-L-glutamate 5-semialdehyde <=> N-Acetylornithine. N-Acetylornithine + 2-Oxoglutarate <=> N-Acetyl-L-glutamate 5-semialdehyde + L-Glutamate (R02283, EC 2.6.1.11). Catalysed by acetylornithine/N-succinyldiaminopimelate aminotransferase: H4W23_07770.
Step 5: N-Acetylornithine <=> L-Ornithine. N-Acetylornithine + L-Glutamate <=> L-Ornithine + N-Acetyl-L-glutamate (R02282, EC 2.3.1.35). Catalysed by glutamate N-acetyltransferase / amino-acid N-acetyltransferase: argJ.

## Guanine ribonucleotide biosynthesis, IMP => GDP,GTP (module M00050, complete in this genome)
Step 1: IMP <=> Xanthosine 5'-phosphate. IMP + NAD+ + H2O <=> Xanthosine 5'-phosphate + NADH + H+ (R01130, EC 1.1.1.205). Catalysed by IMP dehydrogenase: guaB (H4W23_24580), H4W23_24585.
